AGORA2 Enterococcus faecium E1620: Vitamin B2 metabolism
Organism: Enterococcus faecium E1620
4 reactions and 7 genes.

- 4 Fe2+ + 4 H+ + O2 => 4 Fe3+ + 2 H2O in the cytosol. Ferroxidase (EC 1.16.3.1), encoded by OIK_RS15865 or OIK_RS09450 or OIK_RS09250.
- ATP + GTP => AMP + Guanosine 3-diphosphate 5-triphosphate + H+ in the cytosol. GTP diphosphokinase (EC 2.7.6.5), encoded by (OIK_RS18140 or OIK_RS16740) or OIK_RS16635.
- ATP + Riboflavin => ADP + FMN + H+ in the cytosol. Riboflavin Kinase (EC 2.7.1.26), encoded by 1138904.3.123_17_19.peg.
- ATP + FMN + H+ => FAD + Diphosphate in the cytosol. FMN Adenylyltransferase (EC 2.7.7.2), encoded by 1138904.3.123_17_19.peg.